One subsystem of bin1 (pavan-kumar-s/community_modelling), a genome-scale metabolic model of an organism or community that the file does not name: 50 reactions and 5 genes.

- L-Phenylalanine => NH3 + (E)-Cinnamate in the cytosol. L-phenylalanine ammonia-lyase (trans-cinnamate-forming) (EC 4.3.1.23, 4.3.1.25), encoded by NODE_12_31338_32867.
- ATP + CoA + Butyrate => PPi + H+ + AMP + Butyryl-CoA in the cytosol. Butanoate:CoA ligase (AMP-forming) (EC 6.2.1.3), encoded by NODE_1_484050_485732 or NODE_22_71710_70094.
- S-Adenosyl-L-methionine + Caffeoyl-CoA <=> H+ + S-Adenosyl-homocysteine + Feruloyl-CoA in the cytosol. S-Adenosyl-L-methionine:caffeoyl-CoA 3-O-methyltransferase (EC 2.1.1.104), encoded by NODE_1_836914_836270.
- S-Adenosyl-L-methionine + 5-Hydroxyferuloyl-CoA <=> 2 H+ + S-Adenosyl-homocysteine + Sinapoyl-CoA in the cytosol. S-adenosyl-L-methionine:caffeoyl-CoA 3-O-methyltransferase (EC 2.1.1.104), encoded by NODE_1_836914_836270.
- ATP + CoA + fa1 => PPi + AMP + fa1coa in the cytosol. FACOAL140(ISO) (EC 6.2.1.3), encoded by NODE_1_484050_485732.
- ATP + CoA + fa4 => PPi + AMP + fa4coa in the cytosol. FACOAL150(anteiso) (EC 6.2.1.3), encoded by NODE_1_484050_485732.
- ATP + CoA + fa3 => PPi + AMP + fa3coa in the cytosol. FACOAL150(ISO) (EC 6.2.1.3), encoded by NODE_1_484050_485732.
- ATP + CoA + fa6 => PPi + AMP + fa6coa in the cytosol. FACOAL160(ISO) (EC 6.2.1.3), encoded by NODE_1_484050_485732.
- ATP + CoA + fa12 => PPi + AMP + fa12coa in the cytosol. FACOAL170(anteiso) (EC 6.2.1.3), encoded by NODE_1_484050_485732.
- ATP + CoA + fa11 => PPi + AMP + fa11coa in the cytosol. FACOAL170(ISO) (EC 6.2.1.3), encoded by NODE_1_484050_485732.
- ATP [cytosol] + CoA [cytosol] + H+ [extracellular space] + Decanoate [extracellular space] => PPi [cytosol] + 2 H+ [cytosol] + AMP [cytosol] + Decanoyl-CoA [cytosol]. fatty-acid-CoA ligase (decanoate transport via vectoral Co-A coupling) (EC 6.2.1.3), encoded by NODE_1_484050_485732.
- H2O + Decanoyl-CoA => H+ + CoA + Decanoate in the cytosol. decanoyl-CoA hydrolase (EC 3.1.2.2), encoded by NODE_3_259045_258422.
- ATP + CoA + Decanoate => PPi + H+ + AMP + Decanoyl-CoA in the cytosol. fatty-acid--CoA ligase (decanoate), peroxisomal (EC 6.2.1.3), encoded by NODE_1_484050_485732.
- ATP [cytosol] + CoA [cytosol] + H+ [extracellular space] + ddca [extracellular space] => PPi [cytosol] + 2 H+ [cytosol] + AMP [cytosol] + Lauroyl-CoA [cytosol]. fatty-acid-CoA ligase (dodecanoate transport via vectoral Co-A coupling) (EC 6.2.1.3), encoded by NODE_1_484050_485732.
- H2O + Lauroyl-CoA => H+ + CoA + ddca in the cytosol. lauroyl-CoA hydrolase (EC 3.1.2.2), encoded by NODE_3_259045_258422.
- ATP + CoA + ddca => PPi + H+ + AMP + Lauroyl-CoA in the cytosol. acyl-coenzyme A ligase (EC 6.2.1.3), encoded by NODE_1_484050_485732.
- ATP [cytosol] + CoA [cytosol] + H+ [extracellular space] + Myristic acid [extracellular space] => PPi [cytosol] + 2 H+ [cytosol] + AMP [cytosol] + Myristoyl-CoA [cytosol]. fatty-acid-CoA ligase (tetradecanoate transport via vectoral Co-A coupling) (EC 6.2.1.3), encoded by NODE_1_484050_485732.
- H2O + Myristoyl-CoA => H+ + CoA + Myristic acid in the cytosol. myristoyl-CoA hydrolase (EC 3.1.2.2), encoded by NODE_3_259045_258422.
- ATP + CoA + Myristic acid => PPi + H+ + AMP + Myristoyl-CoA in the cytosol. acyl-coenzyme A ligase (EC 6.2.1.3), encoded by NODE_1_484050_485732.
- ATP [cytosol] + CoA [cytosol] + H+ [extracellular space] + tetradecenoate [extracellular space] => PPi [cytosol] + H+ [cytosol] + AMP [cytosol] + Tetradecenoyl-CoA [cytosol]. fatty-acid-CoA ligase (tetradecenoate transport via vectoral Co-A coupling) (EC 6.2.1.3), encoded by NODE_1_484050_485732.
- ATP [cytosol] + CoA [cytosol] + H+ [extracellular space] + Palmitate [extracellular space] => PPi [cytosol] + 2 H+ [cytosol] + AMP [cytosol] + Palmitoyl-CoA [cytosol]. fatty-acid-CoA ligase (hexadecanoate transport via vectoral Co-A coupling) (EC 6.2.1.3), encoded by NODE_1_484050_485732.
- H2O + Palmitoyl-CoA => H+ + CoA + Palmitate in the cytosol. Palmitoyl-CoA hydrolase (EC 3.1.2.2), encoded by NODE_3_259045_258422.
- ATP + CoA + Palmitate => PPi + H+ + AMP + Palmitoyl-CoA in the cytosol. Palmitate:CoA ligase (AMP-forming) (EC 6.2.1.3), encoded by NODE_1_484050_485732.
- ATP [cytosol] + CoA [cytosol] + H+ [extracellular space] + hexadecenoate [extracellular space] => PPi [cytosol] + H+ [cytosol] + AMP [cytosol] + Hexadecenoyl-CoA [cytosol]. fatty-acid-CoA ligase (hexadecenoate transport via vectoral Co-A coupling) (EC 6.2.1.3), encoded by NODE_1_484050_485732.
- ATP [cytosol] + CoA [cytosol] + H+ [extracellular space] + ocdca [extracellular space] => PPi [cytosol] + 2 H+ [cytosol] + AMP [cytosol] + strcoa [cytosol]. fatty-acid-CoA ligase (octadecanoate transport via vectoral Co-A coupling) (EC 6.2.1.3), encoded by NODE_1_484050_485732.
- H2O + strcoa => H+ + CoA + ocdca in the cytosol. Stearoyl-CoA hydrolase (EC 3.1.2.2), encoded by NODE_3_259045_258422.
- ATP + CoA + ocdca => PPi + H+ + AMP + strcoa in the cytosol. acyl-coenzyme A ligase (EC 6.2.1.3), encoded by NODE_1_484050_485732.
- ATP [cytosol] + CoA [cytosol] + H+ [extracellular space] + octadecenoate [extracellular space] => PPi [cytosol] + H+ [cytosol] + AMP [cytosol] + Octadecenoyl-CoA [cytosol]. fatty-acid-CoA ligase (octadecenoate transport via vectoral Co-A coupling) (EC 6.2.1.3), encoded by NODE_1_484050_485732.
- ATP [cytosol] + CoA [cytosol] + H+ [extracellular space] + Hexanoate [extracellular space] => PPi [cytosol] + 2 H+ [cytosol] + AMP [cytosol] + Hexanoyl-CoA [cytosol]. fatty-acid-CoA ligase (hexanoate transport via vectoral Co-A coupling) (EC 6.2.1.3), encoded by NODE_1_484050_485732.
- ATP [cytosol] + CoA [cytosol] + H+ [extracellular space] + octanoate [extracellular space] => PPi [cytosol] + 2 H+ [cytosol] + AMP [cytosol] + Octanoyl-CoA [cytosol]. fatty-acid-CoA ligase (octanoate transport via vectoral Co-A coupling) (EC 6.2.1.3), encoded by NODE_1_484050_485732.
- ATP + CoA + octanoate => PPi + H+ + AMP + Octanoyl-CoA in the cytosol. octanoyl-CoA ligase (EC 6.2.1.3), encoded by NODE_1_484050_485732.
- ATP + CoA + octadecynoate => PPi + AMP + Octadecynoyl-CoA in the cytosol. fatty-acid--CoA ligase (octadecynoate) (EC 6.2.1.3), encoded by NODE_1_484050_485732.
- ATP + CoA + Fatty acid (Iso-C16:1) <=> PPi + H+ + AMP + Iso-C16:1 CoA in the cytosol. fatty-acid--CoA ligase (Iso-C16:1) (EC 6.2.1.3), encoded by NODE_1_484050_485732.
- ATP + CoA + Fatty acid (Anteiso-C17:1) <=> PPi + H+ + AMP + Anteiso-C17:1 CoA in the cytosol. fatty-acid--CoA ligase (anteiso-C17:1) (EC 6.2.1.3), encoded by NODE_1_484050_485732.
- ATP + CoA + Fatty acid (Iso-C17:1) <=> PPi + H+ + AMP + Iso-C17:1 CoA in the cytosol. fatty-acid--CoA ligase (Iso-C17:1) (EC 6.2.1.3), encoded by NODE_1_484050_485732.
- ATP + CoA + fa1 => PPi + AMP + Iso-C14:0 CoA in the cytosol. fatty-acid--CoA ligase (Iso-C14:0) (EC 6.2.1.3), encoded by NODE_1_484050_485732.
- ATP + CoA + fa4 => PPi + AMP + Anteiso-C15:0 CoA in the cytosol. fatty-acid--CoA ligase (anteiso-C15:0) (EC 6.2.1.3), encoded by NODE_1_484050_485732.
- ATP + CoA + fa3 => PPi + AMP + Iso-C15:0 CoA in the cytosol. fatty-acid--CoA ligase (Iso-C15:0) (EC 6.2.1.3), encoded by NODE_1_484050_485732.
- ATP + CoA + fa6 => PPi + AMP + Iso-C16:0 CoA in the cytosol. fatty-acid--CoA ligase (Iso-C16:0) (EC 6.2.1.3), encoded by NODE_1_484050_485732.
- ATP + CoA + fa11 => PPi + AMP + Iso-C17:0 CoA in the cytosol. fatty-acid--CoA ligase (Iso-C17:0) (EC 6.2.1.3), encoded by NODE_1_484050_485732.
- H2O + Icosanoyl-CoA => 2 H+ + CoA + Arachidic acid in the cytosol. Icosanoyl-CoA hydrolase (EC 3.1.2.2), encoded by NODE_3_259045_258422.
- H2O + Oleoyl-CoA => H+ + CoA + Oleate in the cytosol. Oleoyl-CoA hydrolase (EC 3.1.2.2), encoded by NODE_3_259045_258422.
- ATP + CoA + Oleate => PPi + H+ + AMP + cis-octadec-9-enoyl-coa in the cytosol. acyl coa transferase (c18:1(c9)) (EC 6.2.1.3), encoded by NODE_1_484050_485732.
- H2O + Linoleoyl-CoA => 2 H+ + CoA + Linoleate in the cytosol. Linoleoyl-CoA hydrolase (EC 3.1.2.2), encoded by NODE_3_259045_258422.
- H2O + alpha-Linolenoyl-CoA => 2 H+ + CoA + Linolenate in the cytosol. rxn11713 (EC 3.1.2.2), encoded by NODE_3_259045_258422.
- H2O + (5Z,8Z,11Z,14Z,17Z)-Icosapentaenoyl-CoA => 2 H+ + CoA + Eicosapentaenoic acid in the cytosol. rxn11714 (EC 3.1.2.2), encoded by NODE_3_259045_258422.
- H2O + (4Z,7Z,10Z,13Z,16Z,19Z)-Docosahexaenoyl-CoA => 2 H+ + CoA + Docosahexaenoic acid in the cytosol. rxn11715 (EC 3.1.2.2), encoded by NODE_3_259045_258422.
- H2O + gamma-Linolenoyl-CoA => 2 H+ + CoA + Gamolenic acid in the cytosol. rxn11716 (EC 3.1.2.2), encoded by NODE_3_259045_258422.
- H2O + 8,11,14-Icosatrienoyl-CoA => 2 H+ + CoA + 8,11,14-Icosatrienoate in the cytosol. rxn11717 (EC 3.1.2.2), encoded by NODE_3_259045_258422.
- H2O + Arachidonyl-CoA => 2 H+ + CoA + Arachidonate in the cytosol. rxn11718 (EC 3.1.2.2), encoded by NODE_3_259045_258422.

Genes: NODE_12_31338_32867, NODE_1_484050_485732, NODE_22_71710_70094, NODE_3_259045_258422, NODE_1_836914_836270

Subsystem: suberin monomers biosynthesis